One subsystem of HalomonasProkkamodelV1 (EnuhBlaise/Halomonas-elongata-Genome-Scale-Model), a genome-scale metabolic model of an organism or community that the file does not name: 6 reactions and 9 genes.
The model file names no subsystems; reactions are grouped by the subsystem or pathway that their identifiers have in BiGG, VMH, KEGG or MetaCyc, so a group may be only a fragment of its pathway.

- Formate [cytosol] + 2 Ferricytochrome c6 [periplasm] => CO2 [cytosol] + H+ [cytosol] + 2 Ferrocytochrome c6 [periplasm]. Formate Dehydrogenase (ferrocytochrome c6) (periplasm), encoded by JKPJFFLP_00258.
- Glycolate + O2 => Glyoxylate + Hydrogen peroxide in the cytosol. Glycolate oxidase (EC 1.1.3.15), encoded by JKPJFFLP_00139 or JKPJFFLP_03633 or (JKPJFFLP_00137 and JKPJFFLP_00138) or (JKPJFFLP_00137 and JKPJFFLP_00138 and JKPJFFLP_00139).
- Glyoxylate + H2O + NAD+ => 2 H+ + NADH + Oxalate in the cytosol. Glyoxylate oxidase, encoded by JKPJFFLP_00720.
- Glyoxylate + H2O + O2 => H+ + Hydrogen peroxide + Oxalate in the cytosol. Glyoxylate dehydrogenase (EC 1.2.3.5), encoded by JKPJFFLP_05637.
- Glyoxylate + L-Serine <=> Glycine + Hydroxypyruvate in the cytosol. Serine-glyoxilate aminotransferase (EC 2.6.1.45), encoded by JKPJFFLP_02703.
- Glycine + H2O + O2 => Glyoxylate + Hydrogen peroxide + Ammonium in the cytosol. Glycine oxidase (EC 1.4.3.19, 1.4.3.3), encoded by JKPJFFLP_00957.

Subsystem: Glyoxylate and dicarboxylate metabolism